Taurine and hypotaurine metabolism - Acinetobacter sp. DUT-2
KEGG pathway acw00430
Organism: Acinetobacter sp. DUT-2 (Prokaryotes > Bacteria > other Gammaproteobacteria > Acinetobacter)
Genes are placed on KEGG's reference pathway by orthology. The organism may not use every step.
Only part of this genome's gene assignments is listed here.
Class: Metabolism > Metabolism of other amino acids

## Phosphate acetyltransferase-acetate kinase pathway, acetyl-CoA => acetate (module M00579, complete in this genome)
(1) Acetyl-CoA <=> Acetyl phosphate. Acetyl-CoA + Orthophosphate <=> CoA + Acetyl phosphate (R00230, EC 2.3.1.8). Catalysed by phosphate acetyltransferase: A0J50_15065.
(2) Acetyl phosphate <=> Acetate. ATP + Acetate <=> ADP + Acetyl phosphate (R00315, EC 2.7.2.1). Catalysed by acetate kinase: A0J50_15060.

## Further reactions
* Taurine => Sulfoacetaldehyde. Taurine + H2O + 2 Ferricytochrome c <=> Sulfoacetaldehyde + Ammonia + 2 Ferrocytochrome c + 2 H+ (R01685, EC 1.4.2.-). Catalysed by taurine dehydrogenase large subunit: A0J50_17125.
* Taurine => 5-L-Glutamyl-taurine. (5-L-Glutamyl)-peptide + Taurine <=> Peptide + 5-L-Glutamyl-taurine (R01687, EC 2.3.2.2). Catalysed by gamma-glutamyltranspeptidase / glutathione hydrolase: A0J50_12970.
* Taurine => Aminoacetaldehyde + Sulfite. Taurine + 2-Oxoglutarate + Oxygen <=> Sulfite + Aminoacetaldehyde + Succinate + CO2 (R05320, EC 1.14.11.17). Catalysed by taurine dioxygenase: A0J50_10220.

## Modules complete in this genome
* Phosphate acetyltransferase-acetate kinase pathway, acetyl-CoA => acetate (M00579)
